Benzoate degradation in Bordetella parapertussis (strain 12822 / ATCC BAA-587 / NCTC 13253)
Subsystem of Path2Models BMID000000141341, a genome-scale metabolic model of Bordetella parapertussis (strain 12822 / ATCC BAA-587 / NCTC 13253). It holds 28 reactions and 53 genes.
The model assigns no subsystems; reactions are grouped by the KEGG pathway of their KEGG reaction, so a group may be only a fragment of its pathway. Arrows are two-way because the pipeline did not curate directions.

1. (S)-3-Hydroxybutanoyl-CoA hydro-lyase, EC 4.2.1.-, 4.2.1.116, 4.2.1.17, 4.2.1.55
   H2O + crotonoyl-CoA(4-) ⇌ (S)-3-hydroxybutanoyl-CoA(4-)  (intracellular)
   Genes: BPP0914 or BPP2343 or BPP3647 or BPP4119 or BPP4144

2. (S)-3-Hydroxybutanoyl-CoA:NADP+ oxidoreductase, EC 1.1.1.157, 1.1.1.35
   H(+) + acetoacetyl-CoA(4-) + NADPH ⇌ (S)-3-hydroxybutanoyl-CoA(4-) + NADP(+)  (intracellular)
   Genes: BPP0416 or BPP1372 or BPP2104 or BPP2341 or BPP2343 or BPP4217

3. R05622, EC 1.14.12.10
   H(+) + benzoate + dioxygen + NADPH ⇌ (1R,6S)-1,6-dihydroxycyclohexa-2,4-diene-1-carboxylate + NADP(+)  (intracellular)
   Genes: BPP3692

4. R05621, EC 1.14.12.10
   H(+) + NADH(2-) + benzoate + dioxygen ⇌ (1R,6S)-1,6-dihydroxycyclohexa-2,4-diene-1-carboxylate + NAD(+)  (intracellular)
   Genes: BPP3692

5. benzene,NADH:oxygene 1,2-oxidoreductase, EC 1.14.12.3
   H(+) + NADH(2-) + benzene + dioxygen ⇌ cis-1,2-dihydrobenzene-1,2-diol + NAD(+)  (intracellular)
   Genes: BPP0275 or BPP0276 or BPP2184 or BPP2189 or BPP2834

6. 2-aminobenzenesulfonate, NADH:oxygen oxidoreductase (2,3-hydroxylating, ammonia-forming), EC 1.14.12.14
   2 H(+) + NADH(2-) + 2-aminobenzenesulfonate + dioxygen ⇌ NH4(+) + 2,3-dihydroxybenzenesulfonate + NAD(+)  (intracellular)

7. acetaldehyde:NAD+ oxidoreductase (CoA-acetylating), EC 1.2.1.10
   H(+) + NADH(2-) + acetyl-CoA(4-) ⇌ CoA + acetaldehyde + NAD(+)  (intracellular)

8. 2-Hydroxymuconate semialdehyde:NAD+ 6-oxidoreductase, EC 1.2.1.-, 1.2.1.32, 1.2.1.85
   2-Hydroxymuconate semialdehyde + H2O + NAD(+) ⇌ H(+) + NADH(2-) + (3E)-2-oxohex-3-enedioate  (intracellular)
   Genes: MetaCyc_BPP2426_MONOMER

9. R03966, EC 5.3.2.-, 5.3.2.6
   (3E)-2-oxohex-3-enedioate ⇌ (3E)-2-oxohex-3-enedioate  (intracellular)
   Genes: BPP0251 or BPP1743 or MetaCyc_BPP0251_MONOMER

10. 4-Oxalocrotonate carboxy-lyase, EC 4.1.1.77
   H(+) + (3E)-2-oxohex-3-enedioate ⇌ CO(2) + 2-Hydroxy-2,4-pentadienoate  (intracellular)
   Genes: MetaCyc_BPP2186_MONOMER

11. 4-Carboxymuconolactone carboxy-lyase, EC 4.1.1.44
   H(+) + 2-(carboxylatomethyl)-5-oxo-2,5-dihydro-2-furoate(2-) ⇌ CO(2) + 5-oxo-4,5-dihydro-2-furylacetate  (intracellular)
   Genes: BPP0548 or BPP0880 or BPP3636 or MetaCyc_BPP0458_MONOMER or MetaCyc_BPP0548_MONOMER or MetaCyc_BPP0880_MONOMER or MetaCyc_BPP3636_MONOMER

12. 4-carboxymethylbut-3-en-4-olide enol-lactonohydrolase, EC 3.1.1.24
   H2O + 5-oxo-4,5-dihydro-2-furylacetate ⇌ H(+) + 3-oxoadipate  (intracellular)
   Genes: BPP0408 or MetaCyc_BPP0408_MONOMER

13. Succinyl-CoA:3-oxoadipate CoA-transferase, EC 2.8.3.6
   3-oxoadipate + succinyl-CoA(5-) ⇌ 3-oxoadipyl-CoA(5-) + succinate(2-)  (intracellular)
   Genes: BPP0411 or BPP0412 or BPP2019 or BPP2020

14. Succinyl-CoA:acetyl-CoA C-acyltransferase, EC 2.3.1.-, 2.3.1.16, 2.3.1.174
   CoA + 3-oxoadipyl-CoA(5-) ⇌ acetyl-CoA(4-) + succinyl-CoA(5-)  (intracellular)
   Genes: BPP2340 or BPP2569

15. Acetyl-CoA:acetyl-CoA C-acetyltransferase, EC 2.3.1.16, 2.3.1.9
   CoA + acetoacetyl-CoA(4-) ⇌ 2 acetyl-CoA(4-)  (intracellular)
   Genes: BPP0541 or BPP0608 or BPP1744 or BPP2344 or BPP2819 or BPP3146 or BPP3805 or BPP4216 or BPP4361

16. 3-oxoadipate:NADP+ oxidoreductase, EC 1.3.1.32
   H(+) + maleylacetate + NADPH ⇌ NADP(+) + 3-oxoadipate  (intracellular)

17. 4-hydroxybenzoate,NADPH:oxygen oxidoreductase (3-hydroxylating), EC 1.14.13.2, 1.14.13.33
   H2O + 3,4-dihydroxybenzoate + NADP(+) ⇌ H(+) + 4-hydroxybenzoate + dioxygen + NADPH  (intracellular)

18. 4-Hydroxybenzoyl-CoA hydrolase, EC 3.1.2.23
   H2O + 4-hydroxybenzoyl-CoA(4-) ⇌ H(+) + CoA + 4-hydroxybenzoate  (intracellular)
   Genes: BPP3939 or MetaCyc_BPP3939_MONOMER or MetaCyc_BPP2722_MONOMER

19. 4-Hydroxybenzoate:CoA ligase (AMP-forming), EC 6.2.1.27
   diphosphate(3-) + AMP + 4-hydroxybenzoyl-CoA(4-) ⇌ CoA + 4-hydroxybenzoate + ATP  (intracellular)
   Genes: BPP3939

20. Catechol:oxygen 1,2-oxidoreductase(decyclizing), EC 1.13.11.1
   2 H(+) + cis,cis-muconate ⇌ catechol + dioxygen  (intracellular)

21. 2,3-dihydroxybenzoate carboxy-lyase, EC 4.1.1.46
   H(+) + 2,3-dihydroxybenzoate ⇌ CO(2) + catechol  (intracellular)
   Genes: BPP0268

22. Protocatechuate:oxygen 3,4-oxidoreductase (decyclizing), EC 1.13.11.3
   2 H(+) + 3-carboxy-cis,cis-muconate(3-) ⇌ 3,4-dihydroxybenzoate + dioxygen  (intracellular)

23. 5-oxo-2,5-dihydrofuran-2-acetate delta3-delat2-isomerase, EC 5.3.3.4
   5-oxo-2,5-dihydro-2-furylacetate ⇌ 5-oxo-4,5-dihydro-2-furylacetate  (intracellular)
   Genes: BPP0410 or MetaCyc_BPP0410_MONOMER

24. R04399, EC 4.2.1.-, 4.2.1.83
   (1E)-4-oxobut-1-ene-1,2,4-tricarboxylate + H2O ⇌ 2-hydroxy-4-oxobutane-1,2,4-tricarboxylate  (intracellular)
   Genes: BPP1041

25. R05078, EC 4.2.1.-
   H2O + 4-Methylene-2-oxoglutarate ⇌ 4-hydroxy-4-methyl-2-oxoglutarate(2-)  (intracellular)
   Genes: BPP2728

26. R05601, EC 4.2.1.-
   H2O + 2,3-didehydropimeloyl-CoA ⇌ 3-hydroxypimeloyl-CoA(5-)  (intracellular)
   Genes: BPP2728

27. 2-Carboxy-2,5-dihydro-5-oxofuran-2-acetate lyase (decyclizing), EC 5.5.1.2
   H(+) + 3-carboxy-cis,cis-muconate(3-) ⇌ 2-(carboxylatomethyl)-5-oxo-2,5-dihydro-2-furoate(2-)  (intracellular)

28. 2,5-Dihydro-5-oxofuran-2-acetate lyase (decyclizing), EC 5.5.1.1
   H(+) + cis,cis-muconate ⇌ 5-oxo-2,5-dihydro-2-furylacetate  (intracellular)

Genes: BPP0914, BPP2343, BPP3647, BPP4119, BPP4144, BPP0541, BPP0608, BPP1744, BPP2344, BPP2819, BPP3146, BPP3805, BPP4216, BPP4361, BPP3939, MetaCyc_BPP3939_MONOMER, MetaCyc_BPP2722_MONOMER, BPP0275, BPP0276, BPP2184, BPP2189, BPP2834, BPP1041, BPP2728, BPP0548, BPP0880, BPP3636, MetaCyc_BPP0458_MONOMER, MetaCyc_BPP0548_MONOMER, MetaCyc_BPP0880_MONOMER, MetaCyc_BPP3636_MONOMER, BPP0416, BPP1372, BPP2104, BPP2341, BPP4217, BPP2340, BPP2569, BPP0408, MetaCyc_BPP0408_MONOMER, BPP0410, MetaCyc_BPP0410_MONOMER, BPP3692, BPP0411, BPP0412, BPP2019, BPP2020, BPP0251, BPP1743, MetaCyc_BPP0251_MONOMER, BPP0268, MetaCyc_BPP2186_MONOMER, MetaCyc_BPP2426_MONOMER